A KEGG organism pathway
Organism: Bartonella clarridgeiae (Prokaryotes > Bacteria > Alphaproteobacteria > Bartonella) (part 4 of 4)
Projected from a reference pathway through KEGG orthologs, so not all of it need apply to this organism.

Further reactions:
Mercaptopyruvate <=> L-Cysteine. L-Cysteine + 2-Oxoglutarate <=> Mercaptopyruvate + Glutamate (R00896, EC 2.6.1.1). Catalysed by aspartate aminotransferase: aatA.
2-Oxoglutarate <=> Succinyl-CoA. 2-Oxoglutarate + CoA + NAD+ <=> Succinyl-CoA + CO2 + NADH + H+ (R08549, EC 1.2.1.105). Catalysed by 2-oxoglutarate dehydrogenase E1 component: sucA; dihydrolipoyl dehydrogenase: lpdA; 2-oxoglutarate dehydrogenase E2 component (dihydrolipoamide succinyltransferase): sucB.
D-Glutamate <=> D-Glutamine. D-Glutamine + H2O <=> D-Glutamate + Ammonia (R01579, EC 3.5.1.2). Catalysed by phosphoribosylformylglycinamidine synthase subunit PurQ / glutaminase: purQ.
(S)-Methylmalonate semialdehyde <=> Methylmalonate. (S)-Methylmalonate semialdehyde + NAD+ + H2O <=> Methylmalonate + NADH + H+ (R03869, EC 1.2.1.3). Catalysed by aldehyde dehydrogenase (NAD+): aldA.
Itaconate <=> Itaconyl-CoA. ATP + Itaconate + CoA <=> ADP + Orthophosphate + Itaconyl-CoA (R02404, EC 6.2.1.5). Catalysed by succinyl-CoA synthetase alpha subunit: sucD; succinyl-CoA synthetase beta subunit: sucC.
GTP <=> Guanosine 3'-diphosphate 5'-triphosphate. ATP + GTP <=> AMP + Guanosine 3'-diphosphate 5'-triphosphate (R00429, EC 2.7.6.5). Catalysed by GTP diphosphokinase / guanosine-3',5'-bis(diphosphate) 3'-diphosphatase: spoT (BARCL_0516).
Guanosine 3'-diphosphate 5'-triphosphate <=> Guanosine 3',5'-bis(diphosphate). Guanosine 3'-diphosphate 5'-triphosphate + H2O <=> Guanosine 3',5'-bis(diphosphate) + Orthophosphate (R03409, EC 3.6.1.11, 3.6.1.40). Catalysed by exopolyphosphatase / guanosine-5'-triphosphate,3'-diphosphate pyrophosphatase: BARCL_0684.
Guanosine 3',5'-bis(diphosphate) <=> GDP. Guanosine 3',5'-bis(diphosphate) + H2O <=> GDP + Diphosphate (R00336, EC 3.1.7.2). Catalysed by GTP diphosphokinase / guanosine-3',5'-bis(diphosphate) 3'-diphosphatase: spoT.
dGTP <=> dGMP. dGTP + H2O <=> dGMP + Diphosphate (R01855, EC 3.6.1.-). Catalysed by XTP/dITP diphosphohydrolase: BARCL_0057.
dGTP <=> Deoxyguanosine. dGTP + H2O <=> Deoxyguanosine + Triphosphate (R01856, EC 3.1.5.1). Catalysed by dGTPase: dgt (BARCL_0672).
Deoxyguanosine <=> dGMP. dGMP + H2O <=> Deoxyguanosine + Orthophosphate (R01968, EC 3.1.3.89). Catalysed by 5'-nucleotidase: BARCL_0526.
Dihydrofolate <=> Folate. Dihydrofolate + NAD+ <=> Folate + NADH + H+ (R02235, EC 1.5.1.3). Catalysed by dihydrofolate reductase: folA.
Folate <=> Tetrahydrofolate. Tetrahydrofolate + 2 NAD+ <=> Folate + 2 NADH + 2 H+ (R00937, EC 1.5.1.3). Catalysed by dihydrofolate reductase: folA.
Folinic acid <=> 5,10-Methenyltetrahydrofolate. ATP + Folinic acid + H+ <=> ADP + Orthophosphate + 5,10-Methenyltetrahydrofolate (R02301, EC 6.3.3.2). Catalysed by 5-formyltetrahydrofolate cyclo-ligase: BARCL_1193.
Tetrahydrofolate <=> 10-Formyltetrahydrofolate. L-Methionyl-tRNA + 10-Formyltetrahydrofolate <=> Tetrahydrofolate + N-Formylmethionyl-tRNA (R03940, EC 2.1.2.9). Catalysed by methionyl-tRNA formyltransferase: fmt (BARCL_0084).
Tetrahydrofolate <=> 5,10-Methenyltetrahydrofolate. 5'-Phosphoribosylglycinamide + 5,10-Methenyltetrahydrofolate + H2O <=> 5'-Phosphoribosyl-N-formylglycinamide + Tetrahydrofolate (R04326, EC 2.1.2.2). Catalysed by phosphoribosylglycinamide formyltransferase 1: purN.
Folate <=> Tetrahydrofolate. Tetrahydrofolate + 2 NADP+ <=> Folate + 2 NADPH + 2 H+ (R00940, EC 1.5.1.3). Catalysed by dihydrofolate reductase: folA.
Dihydrofolate <=> Folate. Dihydrofolate + NADP+ <=> Folate + NADPH + H+ (R02236, EC 1.5.1.3). Catalysed by dihydrofolate reductase: folA.
Adenosine <=> Adenine. Adenosine + Orthophosphate <=> Adenine + alpha-D-Ribose 1-phosphate (R01561, EC 2.4.2.1). Catalysed by purine-nucleoside/S-methyl-5'-thioadenosine phosphorylase / adenosine deaminase: BARCL_0324.
dADP <=> dAMP. ATP + dAMP <=> ADP + dADP (R01547, EC 2.7.4.3). Catalysed by adenylate kinase: adk.
dAMP <=> Deoxyadenosine. dAMP + H2O <=> Deoxyadenosine + Orthophosphate (R02088, EC 3.1.3.89). Catalysed by 5'-nucleotidase: BARCL_0526.
Cob(II)yrinate a,c diamide <=> Cob(I)yrinate a,c diamide. 2 Cob(II)yrinate a,c diamide + Reduced FMN <=> 2 Cob(I)yrinate a,c diamide + FMN + 2 H+ (R05218, EC 1.16.8.-). Catalysed by cob(II)yrinic acid a,c-diamide reductase: nmoB (BARCL_0698).
Dimethylallyl diphosphate <=> tRNA containing 6-isopentenyladenosine. Dimethylallyl diphosphate + tRNA adenine <=> Diphosphate + tRNA containing 6-isopentenyladenosine (R01122, EC 2.5.1.75). Catalysed by tRNA dimethylallyltransferase: miaA (BARCL_0969).
D-Fructose 1-phosphate <=> Glycerone phosphate. D-Fructose 1-phosphate <=> Glycerone phosphate + D-Glyceraldehyde (R02568, EC 4.1.2.13). Catalysed by fructose-bisphosphate aldolase, class I: fbaB.
CTP <=> CMP. CTP + H2O <=> CMP + Diphosphate (R00515, EC 3.6.1.-). Catalysed by nucleoside triphosphate pyrophosphatase: Maf-like protein (BARCL_0002), BARCL_1185.
CDP <=> CMP. ATP + CMP <=> ADP + CDP (R00512, EC 2.7.4.25). Catalysed by CMP/dCMP kinase: cmk (BARCL_0102).
dCTP <=> dUTP. dCTP + H2O <=> dUTP + Ammonia (R02325, EC 3.5.4.13). Catalysed by dCTP deaminase: dcd (BARCL_0213).
dUDP <=> dUMP. ATP + dUMP <=> ADP + dUDP (R02098, EC 2.7.4.9). Catalysed by dTMP kinase: tmk.
L-Serine <=> Dehydroalanine. L-Serine <=> Dehydroalanine + H2O (R00590, EC 4.3.1.17). Catalysed by L-serine dehydratase: sdaA.
L-Serine <=> 5,10-Methylenetetrahydromethanopterin. L-Serine + 5,6,7,8-Tetrahydromethanopterin <=> 5,10-Methylenetetrahydromethanopterin + Glycine + H2O (R09099, EC 2.1.2.1). Catalysed by glycine hydroxymethyltransferase: glyA.
N-Acetyl-D-glucosamine <=> N-Acetyl-alpha-D-glucosamine 1-phosphate. N-Acetyl-D-glucosamine + ATP <=> N-Acetyl-alpha-D-glucosamine 1-phosphate + ADP (R08968, EC 2.7.1.162, 2.7.1.-). Catalysed by N-acetylmuramate 1-kinase: BARCL_0036.
Chitobiose <=> N-Acetyl-D-glucosamine. Chitobiose + H2O <=> 2 N-Acetyl-D-glucosamine (R00022, EC 3.2.1.52). Catalysed by beta-N-acetylhexosaminidase: BARCL_1040.
Heme <=> Heme O. Heme + H2O + trans,trans-Farnesyl diphosphate <=> Heme O + Diphosphate (R07411, EC 2.5.1.141). Catalysed by heme o synthase: cyoE (BARCL_0436).
Heme O <=> Heme A. Heme O + H2O + 2 Acceptor <=> Heme A + 2 Reduced acceptor (R07412, EC 1.17.99.9). Catalysed by heme a synthase: cox (BARCL_0830).
Hydroxyproline <=> L-1-Pyrroline-3-hydroxy-5-carboxylate. Hydroxyproline + NAD+ <=> L-1-Pyrroline-3-hydroxy-5-carboxylate + NADH + H+ (R03291, EC 1.5.1.2). Catalysed by pyrroline-5-carboxylate reductase: proC.
Hydroxyproline <=> L-1-Pyrroline-3-hydroxy-5-carboxylate. Hydroxyproline + NADP+ <=> L-1-Pyrroline-3-hydroxy-5-carboxylate + NADPH + H+ (R03293, EC 1.5.1.2). Catalysed by pyrroline-5-carboxylate reductase: proC.
alpha-D-Ribose 1-phosphate <=> D-Ribose 5-phosphate (R01057, EC 5.4.2.2). Catalysed by phosphoglucomutase: pgm.
UMP <=> UTP. UTP + H2O <=> UMP + Diphosphate (R00662, EC 3.6.1.-). Catalysed by nucleoside triphosphate pyrophosphatase: Maf-like protein, BARCL_1185.
Thiamin diphosphate <=> Thiamin triphosphate. Thiamin diphosphate + ADP <=> Thiamin triphosphate + AMP (R11319, EC 2.7.4.3). Catalysed by adenylate kinase: adk.
Inositol 1-phosphate <=> myo-Inositol. Inositol 1-phosphate + H2O <=> myo-Inositol + Orthophosphate (R01185, EC 3.1.3.25). Catalysed by myo-inositol-1(or 4)-monophosphatase: BARCL_0206, suhB.
2-Polyprenyl-6-methoxyphenol <=> 2-Polyprenyl-6-methoxy-1,4-benzoquinone. 2-Polyprenyl-6-methoxyphenol + Oxygen <=> 2-Polyprenyl-6-methoxy-1,4-benzoquinone + H2O (R08773, EC 1.14.13.-). Catalysed by 2-octaprenyl-6-methoxyphenol hydroxylase: ubiH.
2-Polyprenyl-6-methoxy-1,4-benzoquinone <=> 2-Polyprenyl-3-methyl-6-methoxy-1,4-benzoquinone. 2-Polyprenyl-6-methoxy-1,4-benzoquinone + S-Adenosyl-L-methionine <=> 2-Polyprenyl-3-methyl-6-methoxy-1,4-benzoquinone + S-Adenosyl-L-homocysteine (R08774). Catalysed by demethylmenaquinone methyltransferase / 2-methoxy-6-polyprenyl-1,4-benzoquinol methylase: ubiE.
Links Ubiquinol and Ubiquinone. 2 Ubiquinol + Oxygen + 8 H+ <=> 2 Ubiquinone + 2 H2O + 8 H+ (R11335, EC 7.1.1.3). Catalysed by cytochrome o ubiquinol oxidase subunit II: cyoA (BARCL_0135); cytochrome o ubiquinol oxidase subunit I: cyoB (BARCL_0136).
Carboxynorspermidine <=> Norspermidine. Carboxynorspermidine <=> Norspermidine + CO2 (R09082, EC 4.1.1.96). Catalysed by carboxynorspermidine decarboxylase: nspC (BARCL_1374).
meso-2,6-Diaminoheptanedioate <=> UDP-N-acetylmuramoyl-L-alanyl-gamma-D-glutamyl-meso-2,6-diaminopimelate. ATP + UDP-N-acetylmuramoyl-L-alanyl-D-glutamate + meso-2,6-Diaminoheptanedioate <=> ADP + Orthophosphate + UDP-N-acetylmuramoyl-L-alanyl-gamma-D-glutamyl-meso-2,6-diaminopimelate (R02788, EC 6.3.2.13). Catalysed by UDP-N-acetylmuramoyl-L-alanyl-D-glutamate--2,6-diaminopimelate ligase: murE (BARCL_1003).
UDP-N-acetylmuramoyl-L-alanyl-gamma-D-glutamyl-meso-2,6-diaminopimelate <=> UDP-N-acetylmuramoyl-L-alanyl-D-glutamyl-6-carboxy-L-lysyl-D-alanyl-D-alanine. ATP + UDP-N-acetylmuramoyl-L-alanyl-gamma-D-glutamyl-meso-2,6-diaminopimelate + D-Alanyl-D-alanine <=> ADP + Orthophosphate + UDP-N-acetylmuramoyl-L-alanyl-D-glutamyl-6-carboxy-L-lysyl-D-alanyl-D-alanine (R04617, EC 6.3.2.10). Catalysed by UDP-N-acetylmuramoyl-tripeptide--D-alanyl-D-alanine ligase: murF (BARCL_1002).
UDP-N-acetylmuramoyl-L-alanyl-D-glutamyl-6-carboxy-L-lysyl-D-alanyl-D-alanine <=> Undecaprenyl-diphospho-N-acetylmuramoyl-L-alanyl-D-glutamyl-meso-2,6-diaminopimeloyl-D-alanyl-D-alanine. UDP-N-acetylmuramoyl-L-alanyl-D-glutamyl-6-carboxy-L-lysyl-D-alanyl-D-alanine + di-trans,poly-cis-Undecaprenyl phosphate <=> UMP + Undecaprenyl-diphospho-N-acetylmuramoyl-L-alanyl-D-glutamyl-meso-2,6-diaminopimeloyl-D-alanyl-D-alanine (R05630, EC 2.7.8.13). Catalysed by phospho-N-acetylmuramoyl-pentapeptide-transferase: mraY (BARCL_1001).
Undecaprenyl-diphospho-N-acetylmuramoyl-L-alanyl-D-glutamyl-meso-2,6-diaminopimeloyl-D-alanyl-D-alanine <=> Undecaprenyl-diphospho-N-acetylmuramoyl-(N-acetylglucosamine)-L-alanyl-D-glutamyl-meso-2,6-diaminopimeloyl-D-alanyl-D-alanine. Undecaprenyl-diphospho-N-acetylmuramoyl-L-alanyl-D-glutamyl-meso-2,6-diaminopimeloyl-D-alanyl-D-alanine + UDP-N-acetyl-alpha-D-glucosamine <=> Undecaprenyl-diphospho-N-acetylmuramoyl-(N-acetylglucosamine)-L-alanyl-D-glutamyl-meso-2,6-diaminopimeloyl-D-alanyl-D-alanine + UDP (R05032, EC 2.4.1.227). Catalysed by UDP-N-acetylglucosamine--N-acetylmuramyl-(pentapeptide) pyrophosphoryl-undecaprenol N-acetylglucosamine transferase: murG (BARCL_0998).
D-Glucuronolactone <=> D-Glucarate. D-Glucuronolactone + NAD+ + 2 H2O <=> D-Glucarate + NADH + H+ (R02957, EC 1.2.1.3). Catalysed by aldehyde dehydrogenase (NAD+): aldA.
Indole-3-acetaldehyde <=> Indole-3-acetate. Indole-3-acetaldehyde + NAD+ + H2O <=> Indole-3-acetate + NADH + H+ (R02678, EC 1.2.1.3). Catalysed by aldehyde dehydrogenase (NAD+): aldA.
Nicotinate D-ribonucleotide <=> Nicotinate. Nicotinate D-ribonucleotide + Diphosphate + ADP + Orthophosphate <=> Nicotinate + 5-Phospho-alpha-D-ribose 1-diphosphate + ATP + H2O + H+ (R01724, EC 6.3.4.21). Catalysed by nicotinate phosphoribosyltransferase: pncB (BARCL_0099).
Nicotinate <=> Nicotinamide. Nicotinamide + H2O <=> Nicotinate + Ammonia (R01268, EC 3.5.1.19). Catalysed by nicotinamidase/pyrazinamidase: pncA (BARCL_1014).
NAD+ <=> NADP+. ATP + NAD+ <=> ADP + NADP+ (R00104, EC 2.7.1.23). Catalysed by NAD+ kinase: BARCL_0853.
dGDP <=> dGMP. ATP + dGMP <=> ADP + dGDP (R02090, EC 2.7.4.8). Catalysed by guanylate kinase: gmk.
dCDP <=> dCMP. ATP + dCMP <=> ADP + dCDP (R01665, EC 2.7.4.25). Catalysed by CMP/dCMP kinase: cmk.
L-Alanine <=> D-Alanine (R00401, EC 5.1.1.1). Catalysed by alanine racemase: alr (BARCL_0508).
Pyridoxal phosphate <=> Pyridoxamine phosphate. Pyridoxamine phosphate + H2O + Oxygen <=> Pyridoxal phosphate + Ammonia + Hydrogen peroxide (R00277, EC 1.4.3.5). Catalysed by pyridoxamine 5'-phosphate oxidase: pdxH.
dTTP <=> dTMP. dTTP + H2O <=> dTMP + Diphosphate (R11323, EC 3.6.1.-). Catalysed by nucleoside triphosphate pyrophosphatase: Maf-like protein, BARCL_1185.
Thymidine <=> dTMP. dTMP + H2O <=> Thymidine + Orthophosphate (R01569, EC 3.1.3.89). Catalysed by 5'-nucleotidase: BARCL_0526.
Biotin <=> Biotinyl-5'-AMP. ATP + Biotin <=> Diphosphate + Biotinyl-5'-AMP (R01074, EC 6.3.4.15). Catalysed by BirA family transcriptional regulator, biotin operon repressor / biotin---[acetyl-CoA-carboxylase] ligase: birA (BARCL_0730).
Biotinyl-5'-AMP <=> Holo-[carboxylase]. Biotinyl-5'-AMP + Apo-[carboxylase] <=> AMP + Holo-[carboxylase] (R05145, EC 6.3.4.15). Catalysed by BirA family transcriptional regulator, biotin operon repressor / biotin---[acetyl-CoA-carboxylase] ligase: birA.
HCO3- <=> CO2. HCO3- + H+ <=> CO2 + H2O (R10092, EC 4.2.1.1). Catalysed by carbonic anhydrase: cynT (BARCL_1323).
Tetrahydrobiopterin <=> 7,8-Dihydrobiopterin. Tetrahydrobiopterin + NADP+ <=> 7,8-Dihydrobiopterin + NADPH + H+ (R11765, EC 1.5.1.3). Catalysed by dihydrofolate reductase: folA.
myo-Inositol 4-phosphate <=> myo-Inositol. myo-Inositol 4-phosphate + H2O <=> myo-Inositol + Orthophosphate (R01186, EC 3.1.3.25). Catalysed by myo-inositol-1(or 4)-monophosphatase: BARCL_0206, suhB.
4-Aminobutyraldehyde <=> 4-Aminobutanoate. 4-Aminobutyraldehyde + NADP+ + H2O <=> 4-Aminobutanoate + NADPH + H+ (R01986, EC 1.2.1.3). Catalysed by aldehyde dehydrogenase (NAD+): aldA.
4-Aminobutyraldehyde <=> 4-Aminobutanoate. 4-Aminobutyraldehyde + NAD+ + H2O <=> 4-Aminobutanoate + NADH + H+ (R02549, EC 1.2.1.3). Catalysed by aldehyde dehydrogenase (NAD+): aldA.
Carboxyspermidine <=> Spermidine. Carboxyspermidine <=> Spermidine + CO2 (R09081, EC 4.1.1.96). Catalysed by carboxynorspermidine decarboxylase: nspC.
Creatinine <=> Creatine. Creatinine + H2O <=> Creatine (R01884, EC 3.5.2.10). Catalysed by creatinine amidohydrolase: BARCL_1021.
sn-Glycerol 3-phosphate <=> Glycerone phosphate. sn-Glycerol 3-phosphate + FAD <=> Glycerone phosphate + FADH2 (R00848, EC 1.1.5.3). Catalysed by glycerol-3-phosphate dehydrogenase: glpD (BARCL_0807).
sn-Glycerol 3-phosphate <=> 1-Acyl-sn-glycerol 3-phosphate. Acyl phosphate + sn-Glycerol 3-phosphate <=> 1-Acyl-sn-glycerol 3-phosphate + Orthophosphate (R12241, EC 2.3.1.275). Catalysed by acyl phosphate:glycerol-3-phosphate acyltransferase: BARCL_0790.
CDP-diacylglycerol <=> Phosphatidylglycerophosphate. CDP-diacylglycerol + sn-Glycerol 3-phosphate <=> CMP + Phosphatidylglycerophosphate (R01801, EC 2.7.8.5). Catalysed by CDP-diacylglycerol---glycerol-3-phosphate 3-phosphatidyltransferase: pgsA (BARCL_0572).
Cardiolipin <=> Phosphatidylglycerol. Phosphatidylglycerol + Phosphatidylethanolamine <=> Cardiolipin + Ethanolamine (R11062, EC 2.7.8.-). Catalysed by cardiolipin synthase C: BARCL_1091.
D-Glucose 6-phosphate <=> D-Fructose 6-phosphate (R00771, EC 5.3.1.9). Catalysed by glucose-6-phosphate isomerase: pgi.
Cys-Gly <=> Glycine + L-Cysteine. Cys-Gly + H2O <=> L-Cysteine + Glycine (R00899, EC 3.4.11.1, 3.4.11.2). Catalysed by leucyl aminopeptidase: pepA (BARCL_0147); aminopeptidase N: pepN (BARCL_0399).
Glutathione <=> R-S-Glutathione. RX + Glutathione <=> Halide + R-S-Glutathione (R03522, EC 2.5.1.18). Catalysed by glutathione S-transferase: gst (BARCL_0263).
R-S-Cysteinylglycine <=> S-Substituted L-cysteine. R-S-Cysteinylglycine + H2O <=> S-Substituted L-cysteine + Glycine (R04951, EC 3.4.11.1, 3.4.11.2). Catalysed by leucyl aminopeptidase: pepA; aminopeptidase N: pepN.
Glutathione disulfide <=> Glutathione. 2 Glutathione + NADP+ <=> Glutathione disulfide + NADPH + H+ (R00115, EC 1.8.1.7). Catalysed by glutathione reductase (NADPH): gor (BARCL_0859).
L-Asparagine <=> L-Aspartate. L-Asparagine + H2O <=> L-Aspartate + Ammonia (R00485, EC 3.5.1.1). Catalysed by L-asparaginase: ansA (BARCL_0149).
ITP <=> IMP. ITP + H2O <=> IMP + Diphosphate (R00720, EC 3.6.1.66). Catalysed by XTP/dITP diphosphohydrolase: BARCL_0057.
ITP <=> IDP. ATP + IDP <=> ADP + ITP (R00722, EC 2.7.4.6). Catalysed by nucleoside-diphosphate kinase: ndk.
Acyl-[acyl-carrier protein] <=> trans-2,3-Dehydroacyl-[acyl-carrier protein]. Acyl-[acyl-carrier protein] + NADP+ <=> trans-2,3-Dehydroacyl-[acyl-carrier protein] + NADPH + H+ (R01404, EC 1.3.1.10). Catalysed by enoyl-[acyl-carrier protein] reductase I: fabI.
Deoxycytidine <=> dCMP. dCMP + H2O <=> Deoxycytidine + Orthophosphate (R01664, EC 3.1.3.89). Catalysed by 5'-nucleotidase: BARCL_0526.
Pyridoxal <=> Pyridoxamine. Pyridoxamine + H2O + Oxygen <=> Pyridoxal + Ammonia + Hydrogen peroxide (R01710, EC 1.4.3.5). Catalysed by pyridoxamine 5'-phosphate oxidase: pdxH.
Pyridoxal <=> Pyridoxine. Pyridoxine + Oxygen <=> Pyridoxal + Hydrogen peroxide (R01711, EC 1.4.3.5). Catalysed by pyridoxamine 5'-phosphate oxidase: pdxH.
(R)-S-Lactoylglutathione <=> (R)-Lactate. (R)-S-Lactoylglutathione + H2O <=> Glutathione + (R)-Lactate (R01736, EC 3.1.2.6). Catalysed by hydroxyacylglutathione hydrolase: BARCL_0331, gloB (BARCL_1389).
Imidazole-4-acetaldehyde <=> Imidazole-4-acetate. Imidazole-4-acetaldehyde + NAD+ + H2O <=> Imidazole-4-acetate + NADH + H+ (R04065, EC 1.2.1.3). Catalysed by aldehyde dehydrogenase (NAD+): aldA.
Nicotinamide D-ribonucleotide <=> NAD+. ATP + Nicotinamide D-ribonucleotide <=> Diphosphate + NAD+ (R00137, EC 2.7.7.18). Catalysed by nicotinate-nucleotide adenylyltransferase: nadD.
Nicotinamide D-ribonucleotide <=> Nicotinate D-ribonucleotide. Nicotinamide D-ribonucleotide + H2O <=> Nicotinate D-ribonucleotide + Ammonia (R02322, EC 3.5.1.42). Catalysed by nicotinamide-nucleotide amidase: cinA (BARCL_0599).
Deoxyuridine <=> dUMP. dUMP + H2O <=> Deoxyuridine + Orthophosphate (R02102, EC 3.1.3.89). Catalysed by 5'-nucleotidase: BARCL_0526.
beta-D-Fructose 6-phosphate <=> alpha-D-Glucose 6-phosphate. alpha-D-Glucose 6-phosphate <=> beta-D-Fructose 6-phosphate (R02740, EC 5.3.1.9). Catalysed by glucose-6-phosphate isomerase: pgi.
3-Oxoacyl-[acyl-carrier protein] <=> (3R)-3-Hydroxyacyl-[acyl-carrier protein]. (3R)-3-Hydroxyacyl-[acyl-carrier protein] + NADP+ <=> 3-Oxoacyl-[acyl-carrier protein] + NADPH + H+ (R02767, EC 1.1.1.100). Catalysed by 3-oxoacyl-[acyl-carrier protein] reductase: fabG.
(3R)-3-Hydroxyacyl-[acyl-carrier protein] <=> trans-2,3-Dehydroacyl-[acyl-carrier protein]. (3R)-3-Hydroxyacyl-[acyl-carrier protein] <=> trans-2,3-Dehydroacyl-[acyl-carrier protein] + H2O (R10208, EC 4.2.1.59). Catalysed by 3-hydroxyacyl-[acyl-carrier protein] dehydratase / trans-2-decenoyl-[acyl-carrier protein] isomerase: fabA; 3-hydroxyacyl-[acyl-carrier-protein] dehydratase: fabZ.
UDP-N-acetylmuramoyl-L-alanine <=> UDP-N-acetylmuramoyl-L-alanyl-D-glutamate. ATP + UDP-N-acetylmuramoyl-L-alanine + D-Glutamate <=> ADP + Orthophosphate + UDP-N-acetylmuramoyl-L-alanyl-D-glutamate (R02783, EC 6.3.2.9). Catalysed by UDP-N-acetylmuramoylalanine--D-glutamate ligase: murD (BARCL_1000).
UDP-N-acetylmuramoyl-L-alanyl-gamma-D-glutamyl-L-lysine <=> UDPMurNAc(oyl-L-Ala-D-gamma-Glu-L-Lys-D-Ala-D-Ala). ATP + UDP-N-acetylmuramoyl-L-alanyl-gamma-D-glutamyl-L-lysine + D-Alanyl-D-alanine <=> ADP + Orthophosphate + UDPMurNAc(oyl-L-Ala-D-gamma-Glu-L-Lys-D-Ala-D-Ala) (R04573, EC 6.3.2.10). Catalysed by UDP-N-acetylmuramoyl-tripeptide--D-alanyl-D-alanine ligase: murF.
UDPMurNAc(oyl-L-Ala-D-gamma-Glu-L-Lys-D-Ala-D-Ala) <=> MurAc(oyl-L-Ala-D-gamma-Glu-L-Lys-D-Ala-D-Ala)-diphospho-undecaprenol. UDPMurNAc(oyl-L-Ala-D-gamma-Glu-L-Lys-D-Ala-D-Ala) + di-trans,poly-cis-Undecaprenyl phosphate <=> UMP + MurAc(oyl-L-Ala-D-gamma-Glu-L-Lys-D-Ala-D-Ala)-diphospho-undecaprenol (R05629, EC 2.7.8.13). Catalysed by phospho-N-acetylmuramoyl-pentapeptide-transferase: mraY.
MurAc(oyl-L-Ala-D-gamma-Glu-L-Lys-D-Ala-D-Ala)-diphospho-undecaprenol <=> Undecaprenyl-diphospho-N-acetylmuramoyl-(N-acetylglucosamine)-L-alanyl-gamma-D-glutamyl-L-lysyl-D-alanyl-D-alanine. MurAc(oyl-L-Ala-D-gamma-Glu-L-Lys-D-Ala-D-Ala)-diphospho-undecaprenol + UDP-N-acetyl-alpha-D-glucosamine <=> Undecaprenyl-diphospho-N-acetylmuramoyl-(N-acetylglucosamine)-L-alanyl-gamma-D-glutamyl-L-lysyl-D-alanyl-D-alanine + UDP (R05662, EC 2.4.1.227). Catalysed by UDP-N-acetylglucosamine--N-acetylmuramyl-(pentapeptide) pyrophosphoryl-undecaprenol N-acetylglucosamine transferase: murG.
XTP <=> Xanthosine 5'-phosphate. XTP + H2O <=> Xanthosine 5'-phosphate + Diphosphate (R02720, EC 3.6.1.66). Catalysed by XTP/dITP diphosphohydrolase: BARCL_0057.
Pantetheine <=> Pantetheine 4'-phosphate. ATP + Pantetheine <=> ADP + Pantetheine 4'-phosphate (R02971, EC 2.7.1.33). Catalysed by type I pantothenate kinase: coaA.
UDP-N-acetylmuramoyl-L-alanine <=> UDP-N-acetylmuramate. ATP + UDP-N-acetylmuramate + L-Alanine <=> ADP + Orthophosphate + UDP-N-acetylmuramoyl-L-alanine (R03193, EC 6.3.2.8). Catalysed by UDP-N-acetylmuramate--alanine ligase: murC (BARCL_0997).
4-Trimethylammoniobutanal <=> 4-Trimethylammoniobutanoate. 4-Trimethylammoniobutanal + NAD+ + H2O <=> 4-Trimethylammoniobutanoate + NADH + H+ (R03283, EC 1.2.1.3). Catalysed by aldehyde dehydrogenase (NAD+): aldA.
2',3'-Cyclic AMP <=> 3'-AMP. 2',3'-Cyclic AMP + H2O <=> 3'-AMP (R03537, EC 3.1.4.16). Catalysed by 2',3'-cyclic-nucleotide 2'-phosphodiesterase: BARCL_1194.
2',3'-Cyclic UMP <=> 3'-UMP. 2',3'-Cyclic UMP + H2O <=> 3'-UMP (R03538, EC 3.1.4.16). Catalysed by 2',3'-cyclic-nucleotide 2'-phosphodiesterase: BARCL_1194.
Carbamate <=> Carbamoyl phosphate. ATP + Carbamate <=> ADP + Carbamoyl phosphate (R01395, EC 6.3.5.5). Catalysed by carbamoyl-phosphate synthase large subunit: carB; carbamoyl-phosphate synthase small subunit: carA.
L-Selenocysteine <=> L-Alanine + Hydrogen selenide. L-Selenocysteine + Reduced acceptor <=> Hydrogen selenide + L-Alanine + Acceptor (R03599, EC 4.4.1.16). Catalysed by cysteine desulfurase / selenocysteine lyase: sufS (BARCL_0770).
Glutaminyl-tRNA <=> L-Glutamyl-tRNA(Gln). Glutaminyl-tRNA + L-Glutamate + Orthophosphate + ADP <=> L-Glutamyl-tRNA(Gln) + L-Glutamine + ATP + H2O (R03905, EC 6.3.5.7). Catalysed by aspartyl-tRNA(Asn)/glutamyl-tRNA(Gln) amidotransferase subunit A: gatA (BARCL_0784); aspartyl-tRNA(Asn)/glutamyl-tRNA(Gln) amidotransferase subunit B: gatB (BARCL_0613); aspartyl-tRNA(Asn)/glutamyl-tRNA(Gln) amidotransferase subunit C: gatC (BARCL_0785).
2',3'-Cyclic CMP <=> 3'-CMP. 2',3'-Cyclic CMP + H2O <=> 3'-CMP (R03929, EC 3.1.4.16). Catalysed by 2',3'-cyclic-nucleotide 2'-phosphodiesterase: BARCL_1194.
5-Hydroxyindoleacetaldehyde <=> 5-Hydroxyindoleacetate. 5-Hydroxyindoleacetaldehyde + NAD+ + H2O <=> 5-Hydroxyindoleacetate + H+ + NADH (R04903, EC 1.2.1.3). Catalysed by aldehyde dehydrogenase (NAD+): aldA.
L-Selenomethionine <=> Selenomethionyl-tRNA(Met). ATP + L-Selenomethionine + tRNA(Met) <=> AMP + Diphosphate + Selenomethionyl-tRNA(Met) (R04773, EC 6.1.1.10). Catalysed by methionyl-tRNA synthetase: metS (BARCL_0762).
2',3'-Cyclic GMP <=> Guanosine 3'-phosphate. 2',3'-Cyclic GMP + H2O <=> Guanosine 3'-phosphate (R05135, EC 3.1.4.16). Catalysed by 2',3'-cyclic-nucleotide 2'-phosphodiesterase: BARCL_1194.
trans-3-Chloroacrylic acid <=> trans-3-Chloroallyl aldehyde. trans-3-Chloroallyl aldehyde + H2O <=> trans-3-Chloroacrylic acid + 2 H+ (R05237, EC 1.2.1.3). Catalysed by aldehyde dehydrogenase (NAD+): aldA.
cis-3-Chloroacrylic acid <=> cis-3-Chloroallyl aldehyde. cis-3-Chloroallyl aldehyde + H2O <=> cis-3-Chloroacrylic acid + 2 H+ (R05238, EC 1.2.1.3). Catalysed by aldehyde dehydrogenase (NAD+): aldA.
Chloroacetic acid <=> Chloroacetaldehyde. Chloroacetaldehyde + NAD+ + H2O <=> Chloroacetic acid + NADH + H+ (R05286, EC 1.2.1.3). Catalysed by aldehyde dehydrogenase (NAD+): aldA.
(S)-2-Aminobutanoate <=> 2-Oxobutanoate. (S)-2-Aminobutanoate + 2-Oxoglutarate <=> 2-Oxobutanoate + L-Glutamate (R10991, EC 2.6.1.42). Catalysed by branched-chain amino acid aminotransferase: ilvE.
(S)-2-Aminobutanoate <=> gamma-L-Glutamyl-L-2-aminobutyrate. ATP + L-Glutamate + (S)-2-Aminobutanoate <=> ADP + Orthophosphate + gamma-L-Glutamyl-L-2-aminobutyrate (R10993, EC 6.3.2.2). Catalysed by glutamate---cysteine ligase: gshA.
gamma-L-Glutamyl-L-2-aminobutyrate <=> Ophthalmate. ATP + gamma-L-Glutamyl-L-2-aminobutyrate + Glycine <=> ADP + Orthophosphate + Ophthalmate (R10994, EC 6.3.2.3). Catalysed by glutathione synthase: gshB.
H. pylori KDO2-lipid IVA <=> Stearoyl-KDO2-lipid IVA. Octadecanoyl-[acyl-carrier protein] + H. pylori KDO2-lipid IVA <=> Stearoyl-KDO2-lipid IVA + Acyl-carrier protein (R12193, EC 2.3.1.-). Catalysed by Kdo2-lipid IVA lauroyltransferase/acyltransferase: BARCL_0840.
Acyl-[acyl-carrier protein] <=> Acyl phosphate. Acyl-[acyl-carrier protein] + Orthophosphate <=> Acyl phosphate + Acyl-carrier protein (R12240, EC 2.3.1.274). Catalysed by phosphate acyltransferase: plsX (BARCL_0820).
Acyl-[acyl-carrier protein] + Malonyl-[acyl-carrier protein] <=> 3-Oxoacyl-[acyl-carrier protein] + CO2 + Acyl-carrier protein (R02768, EC 2.3.1.179, 2.3.1.41). Catalysed by 3-oxoacyl-[acyl-carrier-protein] synthase I: fabB; 3-oxoacyl-[acyl-carrier-protein] synthase II: fabF, BARCL_0837.

Other genes on the map:
atpB (BARCL_1060): ATP synthase, A chain [K02108]
BARCL_1062: ATP synthase B chain (modular protein) [K02109]
atpF (BARCL_1063): ATP synthase, B chain [K02109]
atpE (BARCL_1061): ATP synthase, subunit C [K02110]
atpA (BARCL_1273): ATP synthase alpha chain [K02111; EC 7.1.2.2, 7.2.2.1]
atpD (BARCL_1271): ATP synthase beta chain [K02112; EC 7.1.2.2, 7.2.2.1]
atpH (BARCL_1274): ATP synthase F1, delta subunit [K02113]
atpC (BARCL_1270): ATP synthase epsilon chain (ATP synthase F1 sector epsilon subunit) [K02114]
atpG (BARCL_1272): ATP synthase gamma chain [K02115]
cyoC (BARCL_0137): cytochrome o ubiquinol oxidase subunit III [K02299]
cyoD (BARCL_0138): Cytochrome o ubiquinol oxidase subunit IV [K02300]
ftsI (BARCL_1004): Cell division protein/penicillin-binding protein [K03587; EC 3.4.16.4]
mtgA (BARCL_1258): Monofunctional biosynthetic peptidoglycan transglycosylase (Monofunctional TGase) [K03814; EC 2.4.99.28]
pbp (BARCL_0382): penicillin binding protein [K05366; EC 2.4.99.28, 3.4.16.4]
mrcA (BARCL_0742): penicillin-binding protein 1A [K05366; EC 2.4.99.28, 3.4.16.4]
dacA (BARCL_0758): Penicillin-binding protein [K07258; EC 3.4.16.4]
dacD (BARCL_0887): penicillin-binding protein [K07258; EC 3.4.16.4]
BARCL_0178: conserved protein of unknown function [K08738]

Name of this pathway: Metabolic pathways - Bartonella clarridgeiae
KEGG pathway bcd01100

Modules complete in this genome:
Ornithine biosynthesis, glutamate => ornithine (M00028)
De novo purine biosynthesis, PRPP + glutamine => IMP (M00048)
Adenine ribonucleotide biosynthesis, IMP => ADP,ATP (M00049)
Guanine ribonucleotide biosynthesis, IMP => GDP,GTP (M00050)
Pyrimidine ribonucleotide biosynthesis, UMP => UDP/UTP,CDP/CTP (M00052)
Deoxyribonucleotide biosynthesis, ADP/GDP/CDP/UDP => dATP/dGTP/dCTP/dUTP (M00053)
NADH:quinone oxidoreductase, prokaryotes (M00144)
Succinate dehydrogenase, prokaryotes (M00149)
Citrate cycle, first carbon oxidation, oxaloacetate => 2-oxoglutarate (M00010)
Citrate cycle, second carbon oxidation, 2-oxoglutarate => oxaloacetate (M00011)
PRPP biosynthesis, ribose-5P => PRPP (M00005)
Glutathione biosynthesis, glutamate => glutathione (M00118)
Pentose phosphate pathway, non-oxidative phase, fructose-6P => ribose-5P (M00007)
Citrate cycle (TCA cycle, Krebs cycle) (M00009)
Proline biosynthesis, glutamate => proline (M00015)
Lysine biosynthesis, succinyl-DAP pathway, aspartate => lysine (M00016)
Coenzyme A biosynthesis, pantothenate => CoA (M00120)
Glycine cleavage system (M00621)
Cytochrome o ubiquinol oxidase (M00417)
F-type ATPase, prokaryotes and chloroplasts (M00157)
Fatty acid biosynthesis, initiation (M00082)
Fatty acid biosynthesis, elongation (M00083)
Pyruvate oxidation, pyruvate => acetyl-CoA (M00307)
Phosphatidylethanolamine (PE) biosynthesis, PA => PS => PE (M00093)
CAM (Crassulacean acid metabolism), light (M00169)
Arginine biosynthesis, ornithine => arginine (M00844)
Lipoic acid biosynthesis, plants and bacteria, octanoyl-ACP => dihydrolipoyl-E2/H (M00881)
Pyrimidine deoxyribonucleotide biosynthesis, UDP => dTTP (M00938)
UDP-GlcNAc biosynthesis, prokaryotes, Fru-6P => UDP-GlcNAc (M00909)
UDP-MurNAc biosynthesis, Fru-6P => UDP-MurNAc (M00995)

Related pathways:
Glycolysis / Gluconeogenesis; Citrate cycle (TCA cycle); Pentose phosphate pathway; Pentose and glucuronate interconversions; Fructose and mannose metabolism; Galactose metabolism; Fatty acid biosynthesis; Ubiquinone and other terpenoid-quinone biosynthesis; Oxidative phosphorylation; Arginine biosynthesis; Purine metabolism; Pyrimidine metabolism; Alanine, aspartate and glutamate metabolism; Glycine, serine and threonine metabolism; Monobactam biosynthesis; Cysteine and methionine metabolism; Valine, leucine and isoleucine degradation; Valine, leucine and isoleucine biosynthesis; Lysine biosynthesis; Lysine degradation; Arginine and proline metabolism; Carbapenem biosynthesis; Histidine metabolism; Tryptophan metabolism; Phenylalanine, tyrosine and tryptophan biosynthesis; beta-Alanine metabolism; Selenocompound metabolism; Cyanoamino acid metabolism; D-Amino acid metabolism; Glutathione metabolism; Starch and sucrose metabolism; Amino sugar and nucleotide sugar metabolism; Streptomycin biosynthesis; Lipopolysaccharide biosynthesis; O-Antigen nucleotide sugar biosynthesis; Peptidoglycan biosynthesis; Teichoic acid biosynthesis; Glycerolipid metabolism; Inositol phosphate metabolism; Glycerophospholipid metabolism; Pyruvate metabolism; Chloroalkane and chloroalkene degradation; Glyoxylate and dicarboxylate metabolism; Propanoate metabolism; One carbon pool by folate; Methane metabolism; Carbon fixation by Calvin cycle; Other carbon fixation pathways; Thiamine metabolism; Riboflavin metabolism; Vitamin B6 metabolism; Nicotinate and nicotinamide metabolism; Pantothenate and CoA biosynthesis; Biotin metabolism; Lipoic acid metabolism; Folate biosynthesis; Porphyrin metabolism; Terpenoid backbone biosynthesis; Carotenoid biosynthesis; Nitrogen metabolism
